Gut microbiome atlas model msp_0947: Valine, leucine and isoleucine degradation
Organism: [Clostridium] sp. 26 22 (metagenomic species pangenome msp_0947)
3 reactions.
The model file names no subsystems; reactions are grouped by the subsystem or pathway that their identifiers have in BiGG, VMH, KEGG or MetaCyc, so a group may be only a fragment of its pathway.

reaction | equation | compartment | EC | gene rule | PMID
L-Leucine:2-oxoglutarate aminotransferase | 2-Oxoglutarate + L-Leucine <-> L-Glutamate + 4MOP | cytosol | 2.6.1.42, 2.6.1.6, 2.6.1.67 | - | -
L-Valine:2-oxoglutarate aminotransferase | 2-Oxoglutarate + L-Valine <-> L-Glutamate + 3-Methyl-2-oxobutanoate | cytosol | 2.6.1.42, 2.6.1.6 | - | -
L-Isoleucine:2-oxoglutarate aminotransferase | 2-Oxoglutarate + L-Isoleucine <-> L-Glutamate + 3MOP | cytosol | 2.6.1.42 | - | -